# Vitamin B6 metabolism - Variovorax paradoxus EPS
KEGG pathway vpe00750
Organism: Variovorax paradoxus EPS (Prokaryotes > Bacteria > Betaproteobacteria > Variovorax)
The steps and any description are KEGG's general ones. This genome's genes are matched to them by orthology.
Class: Metabolism > Metabolism of cofactors and vitamins

## Pyridoxal phosphate biosynthesis, erythrose-4P => pyridoxal-P (module M00124, partly present)
1) D-Erythrose 4-phosphate <=> 4-Phospho-D-erythronate. Reaction R01825. No gene is listed for this step.
2) 4-Phospho-D-erythronate <=> 2-Oxo-3-hydroxy-4-phosphobutanoate. Reaction R04210. No gene is listed for this step.
3) 2-Oxo-3-hydroxy-4-phosphobutanoate <=> O-Phospho-4-hydroxy-L-threonine. O-Phospho-4-hydroxy-L-threonine + 2-Oxoglutarate <=> 2-Oxo-3-hydroxy-4-phosphobutanoate + L-Glutamate (R05085, EC 2.6.1.52). Catalysed by phosphoserine aminotransferase: Varpa_1780.
4) O-Phospho-4-hydroxy-L-threonine => 2-Amino-3-oxo-4-phosphonooxybutyrate. O-Phospho-4-hydroxy-L-threonine + NAD+ <=> 2-Amino-3-oxo-4-phosphonooxybutyrate + NADH + H+ (R05681, EC 1.1.1.262). Catalysed by 4-hydroxythreonine-4-phosphate dehydrogenase: Varpa_1274, Varpa_1188.
5) 2-Amino-3-oxo-4-phosphonooxybutyrate => 3-Amino-2-oxopropyl phosphate. 2-Amino-3-oxo-4-phosphonooxybutyrate <=> 3-Amino-2-oxopropyl phosphate + CO2 (R07406, EC 1.1.1.262). Catalysed by 4-hydroxythreonine-4-phosphate dehydrogenase: Varpa_1274, Varpa_1188.
6) 3-Amino-2-oxopropyl phosphate => Pyridoxine phosphate. 3-Amino-2-oxopropyl phosphate + 1-Deoxy-D-xylulose 5-phosphate <=> Pyridoxine phosphate + Orthophosphate + 2 H2O (R05838, EC 2.6.99.2). Catalysed by pyridoxine 5-phosphate synthase: Varpa_1546.
7) Pyridoxine phosphate => Pyridoxal phosphate. Pyridoxine phosphate + Oxygen <=> Hydrogen peroxide + Pyridoxal phosphate (R00278, EC 1.4.3.5). Catalysed by pyridoxamine 5'-phosphate oxidase: Varpa_4289.

## Further reactions
* O-Phospho-4-hydroxy-L-threonine => 4-Hydroxy-L-threonine. O-Phospho-4-hydroxy-L-threonine + H2O <=> 4-Hydroxy-L-threonine + Orthophosphate (R05086, EC 4.2.3.1). Catalysed by threonine synthase: Varpa_4847, Varpa_4850, Varpa_2094.
* Pyridoxine <=> Pyridoxal. Pyridoxine + NADP+ <=> Pyridoxal + NADPH + H+ (R01708, EC 1.1.1.65). Catalysed by pyridoxine 4-dehydrogenase: Varpa_2800.
* Pyridoxine <=> Pyridoxal. Pyridoxine + Oxygen <=> Pyridoxal + Hydrogen peroxide (R01711, EC 1.4.3.5). Catalysed by pyridoxamine 5'-phosphate oxidase: Varpa_4289.
* Pyridoxamine phosphate => Pyridoxal phosphate. Pyridoxamine phosphate + H2O + Oxygen <=> Pyridoxal phosphate + Ammonia + Hydrogen peroxide (R00277, EC 1.4.3.5). Catalysed by pyridoxamine 5'-phosphate oxidase: Varpa_4289.
* Pyridoxamine <=> Pyridoxal. Pyridoxamine + H2O + Oxygen <=> Pyridoxal + Ammonia + Hydrogen peroxide (R01710, EC 1.4.3.5). Catalysed by pyridoxamine 5'-phosphate oxidase: Varpa_4289.
